Teichoic acid biosynthesis - Borrelia hermsii CC1
KEGG pathway bhi00552
Organism: Borrelia hermsii CC1 (Prokaryotes > Bacteria > Spirochaetota > Borrelia)
Derived from the reference map by orthology, which does not show that the pathway is active here.
Only part of this genome's gene assignments is listed here.
Class: Metabolism > Glycan biosynthesis and metabolism

Teichoic acids (TAs) are a class of cell surface glycopolymers found in the cell wall of Gram-positive bacteria. They are anionic polymers consisting of glycerol phosphate (GroP) or ribitol phosphate (RboP) repeat units linked by phosphodiester bonds. There are two types of teichoic acids: wall teichoic acid (WTA), which is attached to peptidoglycan by a disaccharide linkage unit, and lipoteichoic acid (LTA), which is attached to the plasma membrane by the Glc-DAG anchor. The repat units of both WTA and LTA may further be modified by glycosyl residues and/or D-alanine esters, generating structural variations.

Reactions:
- di-trans,poly-cis-Undecaprenyl diphosphate => di-trans,poly-cis-Undecaprenyl phosphate. di-trans,poly-cis-Undecaprenyl diphosphate + H2O <=> di-trans,poly-cis-Undecaprenyl phosphate + Orthophosphate (R05627, EC 3.6.1.27). Catalysed by undecaprenyl-diphosphatase: L283_01275.
